One subsystem of AGORA 1.03 Methanomassiliicoccus luminyensis B10, a genome-scale metabolic model of Methanomassiliicoccus luminyensis B10: 29 reactions and 2 genes.

1. 3-Deoxy-D-manno-octulosonate synthase
   D-Arabinose + pyruvate => 3-Deoxy-D-manno-2-octulosonate  (cytosol)
   Genes: unknown gene

2. 3-deoxy-manno-octulosonate cytidylyltransferase, EC 2.7.7.38
   CTP + 3-Deoxy-D-manno-2-octulosonate => CMP-3-deoxy-D-manno-octulosonate + Diphosphate  (cytosol)
   Genes: g.223963.CDS.1923

3. 3-deoxy-D-manno-octulosonic acid transferase
   CMP-3-deoxy-D-manno-octulosonate + KDO-lipid IV(A) <=> CMP + H+ + KDO(2)-lipid IV(A)  (cytosol)
   Genes: unknown gene

4. Endotoxin Synthesis (lauroyl transferase), EC 2.3.1.241
   Dodecanoyl-ACP (n-C12:0ACP) + KDO(2)-lipid IV(A) => acyl carrier protein + KDO(2)-lipid IV(A) with laurate  (cytosol)
   Genes: unknown gene

5. Endotoxin Synthesis (myristoyl transferase), EC 2.3.1.243
   KDO(2)-lipid IV(A) with laurate + Myristoyl-ACP (n-C14:0ACP) => acyl carrier protein + KDO(2)-lipid (A)  (cytosol)
   Genes: unknown gene

6. heptosyltransferase I (LPS core synthesis), EC 2.4
   ADP-L-glycero-D-manno-heptose + KDO(2)-lipid (A) => ADP + H+ + heptosyl-kdo2-lipidA  (cytosol)
   Genes: unknown gene

7. heptosyltransferase II (LPS core synthesis), EC 2
   ADP-L-glycero-D-manno-heptose + heptosyl-kdo2-lipidA => ADP + H+ + heptosyl-heptosyl-kdo2-lipidA  (cytosol)
   Genes: unknown gene

8. LPS heptose kinase I (LPS core synthesis)
   ATP + heptosyl-heptosyl-kdo2-lipidA => ADP + H+ + phospho-heptosyl-heptosyl-kdo2-lipidA  (cytosol)
   Genes: unknown gene

9. heptosyltransferase III (LPS core synthesis)
   ADP-L-glycero-D-manno-heptose + phospho-heptosyl-heptosyl-kdo2-lipidA => ADP + H+ + heptosyl-phospho-heptosyl-heptosyl-kdo2-lipidA  (cytosol)
   Genes: unknown gene

10. LPS heptose kinase II (LPS core synthesis)
   ATP + heptosyl-phospho-heptosyl-heptosyl-kdo2-lipidA => ADP + H+ + phospho-heptosyl-phospho-heptosyl-heptosyl-kdo2-lipidA  (cytosol)
   Genes: unknown gene

11. 3-deoxy-D-manno-octulosonic acid transferase III (LPS core biosynthesis)
   CMP-3-deoxy-D-manno-octulosonate + phospho-heptosyl-phospho-heptosyl-heptosyl-kdo2-lipidA => CMP + H+ + kdo-phospho-heptosyl-phospho-heptosyl-heptosyl-kdo2-lipidA  (cytosol)
   Genes: unknown gene

12. rhamnosyltransferase I (LPS core biosynthesis)
   dTDP-L-rhamnose + kdo-phospho-heptosyl-phospho-heptosyl-heptosyl-kdo2-lipidA => dTDP + H+ + inner core oligosaccharide lipid A (E coli)  (cytosol)
   Genes: unknown gene

13. glucosyltransferase I (LPS core synthesis)
   inner core oligosaccharide lipid A (E coli) + UDPglucose => glucosyl-inner core oligosaccharide lipid A + H+ + UDP  (cytosol)
   Genes: unknown gene

14. galactosyltransferase I (LPS core synthesis)
   glucosyl-inner core oligosaccharide lipid A + UDPglucose => galactosyl-glucosyl-inner core oligosaccharide lipid A + H+ + UDP  (cytosol)
   Genes: unknown gene

15. glucosyltransferase II (LPS core synthesis)
   galactosyl-glucosyl-inner core oligosaccharide lipid A + UDPglucose => glucosyl-galactosyl-glucosyl-inner core oligosaccharide lipid A + H+ + UDP  (cytosol)
   Genes: unknown gene

16. glucosyltransferase III (LPS core synthesis)
   glucosyl-galactosyl-glucosyl-inner core oligosaccharide lipid A + UDPglucose => glucosyl-glucosyl-galactosyl-glucosyl-inner core oligosaccharide lipid A + H+ + UDP  (cytosol)
   Genes: unknown gene

17. heptosyltransferase IV (LPS core synthesis), EC 2.4.1.56
   ADP-L-glycero-D-manno-heptose + glucosyl-glucosyl-galactosyl-glucosyl-inner core oligosaccharide lipid A => ADP + core oligosaccharide lipid A + H+  (cytosol)
   Genes: unknown gene

18. 3-deoxy-D-manno-octulosonic acid transferase, EC 2.4.99.12
   CMP-3-deoxy-D-manno-octulosonate + 2,3,23-Tetrakis(beta-hydroxymyristoyl)-D-glucosaminyl-1,6-beta-D-glucosamine 1,4-bisphosphate => CMP + H+ + KDO-lipid IV(A)  (cytosol)
   Genes: unknown gene

19. sedoheptulose 7-phosphate isomerase (reversible)
   Sedoheptulose 7-phosphate <=> D-Glycero-D-manno-heptose 7-phosphate  (cytosol)
   Genes: unknown gene

20. D-glycero-D-manno-heptose 7-phosphate kinase
   ATP + D-Glycero-D-manno-heptose 7-phosphate => ADP + D-Glycero-D-manno-heptose 1,7-bisphosphate + H+  (cytosol)
   Genes: unknown gene

21. D-glycero-D-manno-heptose 1,7-bisphosphate phosphatase
   D-Glycero-D-manno-heptose 1,7-bisphosphate + H2O => D-Glycero-D-manno-heptose 1-phosphate + phosphate  (cytosol)
   Genes: unknown gene

22. D-glycero-D-manno-hepose 1-phosphate adenyltransferase, EC 2.7.7.70
   ATP + D-Glycero-D-manno-heptose 1-phosphate + H+ => ADP-D-glycero-D-manno-heptose + Diphosphate  (cytosol)
   Genes: unknown gene

23. ADP-D-glycero-D-manno-heptose epimerase, EC 5.1.3.20
   ADP-D-glycero-D-manno-heptose => ADP-L-glycero-D-manno-heptose  (cytosol)
   Genes: unknown gene

24. dTDP-4-dehydrorhamnose reductase, reversible
   dTDP-4-dehydro-6-deoxy-L-mannose(2-) + H+ + NADPH <=> dTDP-L-rhamnose + NADP+  (cytosol)
   Genes: g.223963.CDS.111 or g.223963.CDS.111

25. UDP-3-O-acetylglucosamine deacetylase, EC 3.5.1.108
   H2O + UDP-3-O-(3-hydroxytetradecanoyl)-N-acetylglucosamine => acetate + UDP-3-O-(3-hydroxytetradecanoyl)-D-glucosamine  (cytosol)
   Genes: unknown gene

26. UDP-3-O-(3-hydroxymyristoyl)glucosamine acyltransferase, EC 2.3.1.191
   (R)-3-Hydroxytetradecanoyl-[acyl-carrier protein] + UDP-3-O-(3-hydroxytetradecanoyl)-D-glucosamine => acyl carrier protein + H+ + UDP-2,3-bis(3-hydroxytetradecanoyl)glucosamine  (cytosol)
   Genes: unknown gene

27. Lipid A disaccaride synthase, EC 2.4.1.182
   2,3-Bis(3-hydroxytetradecanoyl)-beta-D-glucosaminyl 1-phosphate + UDP-2,3-bis(3-hydroxytetradecanoyl)glucosamine => H+ + Lipid A Disaccharide + UDP  (cytosol)
   Genes: unknown gene

28. Tetraacyldisaccharide 4kinase, EC 2.7.1.130
   ATP + Lipid A Disaccharide => ADP + H+ + 2,3,23-Tetrakis(beta-hydroxymyristoyl)-D-glucosaminyl-1,6-beta-D-glucosamine 1,4-bisphosphate  (cytosol)
   Genes: unknown gene

29. UDP-sugar hydrolase, EC 3.6.1.54
   H2O + UDP-2,3-bis(3-hydroxytetradecanoyl)glucosamine => 2 H+ + 2,3-Bis(3-hydroxytetradecanoyl)-beta-D-glucosaminyl 1-phosphate + UMP  (cytosol)
   Genes: unknown gene

Subsystem: Lipopolysaccharide biosynthesis